46506.2062 (emmamglass/Bacterial_Pathogens_GENRE_Database): Valine, leucine and isoleucine biosynthesis
Organism: Bacteroides stercoris
17 reactions and 10 genes.
The model file names no subsystems; reactions are grouped by the subsystem or pathway that their identifiers have in BiGG, VMH, KEGG or MetaCyc, so a group may be only a fragment of its pathway.
The model names genes by KEGG entries, such as bhf:C3V43_06830. These are probably homologs, not this organism's own genes.

1. (R)-citramalate synthase, EC 2.3.1.182
   H2O + Pyruvate + Acetyl-CoA -> D-Citramalate + CoA + H+  (cytosol)
   Genes: bhf:C3V43_06830

2. (R)-2-Methylmalate Hydro-Lyase, EC 4.2.1.35
   D-Citramalate <-> H2O + Citraconate  (cytosol)
   Genes: bun:Bun01g_17780 or bis:DXK01_021505

3. 2-methylmaleate hydratase
   Citraconate + H2O <-> D-erythro-3-Methylmalate  (cytosol)
   Genes: bun:Bun01g_17780 or bis:DXK01_021505

4. (2R,3S)-3-methylmalate:NAD+ oxidoreductase, EC 1.1.1.85
   D-erythro-3-Methylmalate + NAD -> NADH + CO2 + 2-Oxobutyrate  (cytosol)
   Genes: bun:Bun01g_17820

5. Acetolactate Synthase, EC 2.2.1.6
   Pyruvate + H+ + 2-Oxobutyrate <-> CO2 + 2-Aceto-2-hydroxybutanoate  (cytosol)
   Genes: bhl:Bache_3322 or bhl:Bache_3321

6. (S)-2-Aceto-2-hydroxybutanoate:NADP+ oxidoreductase (isomerizing), EC 1.1.1.86, 5.4.99.3
   2-Aceto-2-hydroxybutanoate <-> (R)-3-Hydroxy-3-methyl-2-oxopentanoate  (cytosol)
   Genes: bun:Bun01g_37740

7. (R)-2,3-Dihydroxy-3-methylpentanoate:NADP+ oxidoreductase, EC 1.1.1.86
   2,3-Dihydroxy-3-methylvalerate + NADP <-> NADPH + H+ + (R)-3-Hydroxy-3-methyl-2-oxopentanoate  (cytosol)
   Genes: bun:Bun01g_37740

8. (S)-2-acetolactate pyruvate-lyase (carboxylating), EC 2.2.1.6, 4.1.3.18
   2 Pyruvate + H+ -> CO2 + (2S)-2-hydroxy-2-methyl-3-oxobutanoate  (cytosol)
   Genes: bhl:Bache_3322 or bhl:Bache_3321

9. (R)-2,3-Dihydroxy-3-methylbutanoate:NADP+ oxidoreductase (isomerizing), EC 1.1.1.86
   NADPH + H+ + (2S)-2-hydroxy-2-methyl-3-oxobutanoate <-> (2R)-2,3-dihydroxy-3-methylbutanoate + NADP  (cytosol)
   Genes: bun:Bun01g_37740

10. (R)-2,3-Dihydroxy-3-methylbutanoate hydro-lyase, EC 4.2.1.9
   (2R)-2,3-dihydroxy-3-methylbutanoate -> H2O + 3-Methyl-2-oxobutanoate  (cytosol)
   Genes: bun:Bun01g_37780

11. 2-Isopropylmalate Synthase, EC 2.3.3.13, 4.1.3.12
   H2O + Acetyl-CoA + 3-Methyl-2-oxobutanoate -> 2-Isopropylmalate + CoA + H+  (cytosol)
   Genes: bun:Bun01g_17770 or acel:acsn021_37080

12. Isopropylmalate Isomerase, EC 4.2.1.33
   2-Isopropylmalate <-> 2-Isopropylmaleate + H2O  (cytosol)
   Genes: bun:Bun01g_17780 or bis:DXK01_021505

13. Isopropylmalate Isomerase, EC 4.2.1.33
   3-Isopropylmalate <-> H2O + 2-Isopropylmaleate  (cytosol)
   Genes: bun:Bun01g_17780 or bis:DXK01_021505

14. (S)-2-Acetolactate methylmutase, EC 1.1.1.86, 5.4.99.3
   (2S)-2-hydroxy-2-methyl-3-oxobutanoate <-> 2-Oxo-3-hydroxyisovalerate  (cytosol)
   Genes: bun:Bun01g_37740

15. (R)-2,3-Dihydroxy-3-methylbutanoate:NADP+ oxidoreductase, EC 1.1.1.86
   NADP + 2,3-Dihydroxy-isovalerate <-> NADPH + H+ + 2-Oxo-3-hydroxyisovalerate  (cytosol)
   Genes: bun:Bun01g_37740

16. (2R,3S)-3-isopropylmalate:NAD+ oxidoreductase, EC 1.1.1.85
   3-Isopropylmalate + NAD <-> 2-isopropyl-3-oxosuccinate + NADH + H+  (cytosol)
   Genes: bun:Bun01g_17820

17. Dihydroxy-Acid Dehydratase, EC 4.2.1.9
   2,3-Dihydroxy-3-methylvalerate -> H2O + 3MOP  (cytosol)
   Genes: bun:Bun01g_37780

Genes: bhf:C3V43_06830, bhl:Bache_3322, bhl:Bache_3321, bun:Bun01g_37740, bun:Bun01g_17770, acel:acsn021_37080, bun:Bun01g_17820, bun:Bun01g_17780, bis:DXK01_021505, bun:Bun01g_37780